EMBL GEMs Veillonella montpellierensis DSM 17217: Alanine and Aspartate Metabolism
Organism: Veillonella montpellierensis DSM 17217
7 reactions and 8 genes.
The model file names no subsystems; reactions are grouped by the subsystem or pathway that their identifiers have in BiGG, VMH, KEGG or MetaCyc, so a group may be only a fragment of its pathway.

reaction | equation | compartment | EC | gene rule | PMID
Alanine racemase | L-Alanine <=> D-Alanine | cytosol | 5.1.1.1 | WP_028257968.1 | -
L-alanine transaminase | 2-Oxoglutarate + L-Alanine <=> L-Glutamate + Pyruvate | cytosol | 2.6.1.2 | WP_028257473.1 | -
Aspartate transaminase | 2-Oxoglutarate + L-Aspartate <=> L-Glutamate + Oxaloacetate | cytosol | 2.6.1.1 | WP_028257026.1 or WP_028257396.1 or WP_028257473.1 or WP_028257748.1 or WP_028257752.1 | -
L-asparaginase | L-Asparagine + H2O => L-Aspartate + Ammonium | periplasm | 3.5.1.38 | WP_028257620.1 | -
L-asparaginase | L-Asparagine + H2O => L-Aspartate + Ammonium | cytosol | 3.5.1.38 | WP_028257620.1 | -
Asparagine synthetase | L-Aspartate + ATP + Ammonium => AMP + L-Asparagine + H+ + Diphosphate | cytosol | 6.3.1.1 | WP_028257620.1 | -
L-aspartase | L-Aspartate => Fumarate + Ammonium | cytosol | 4.3.1.1 | WP_028257925.1 | -